irreversible_cochliobolus_maize_leaf_community (niazchebuet/mazie_CH): Reactions with no subsystem (part 170 of 174)
Organism: an organism or community that the file does not name
3767 reactions and 3447 genes.

3605. UDP-alpha-D-galactose N-acetyllactosamine 3-alpha-D-galactosyltransferase (rev) (R04531[c]_REV)
   Alpha-D-Galactosyl-1,3-Beta-D-Galactosyl-1,4-N-Acetyl-D-Glucosamine + UDP -> Beta-D-Galactosyl-Etcetera-Glucosamine + UDP-Alpha-D-Galactose  (cytosol)
   Genes: GRMZM2G399048 or GRMZM2G164072 or GRMZM2G399048 or GRMZM2G177218 or GRMZM2G399048 or GRMZM2G000393 or GRMZM2G399048 or GRMZM5G838414 or GRMZM2G399048 or GRMZM2G022768 or GRMZM2G399048 or GRMZM2G119265 or GRMZM2G399048 or GRMZM2G133613 or GRMZM2G399048 or GRMZM2G144873 or GRMZM2G399048 or GRMZM2G130449 or GRMZM2G399048 or GRMZM2G042607 or GRMZM2G399048 or GRMZM2G037998 or GRMZM2G399048 or GRMZM2G054350 or GRMZM2G399048 or GRMZM2G080231 or GRMZM2G399048 or GRMZM2G007185 or GRMZM2G399048 or GRMZM2G070708 or GRMZM2G399048 or GRMZM2G131329 or GRMZM2G399048 or GRMZM2G153760 or GRMZM2G399048 or GRMZM2G013079 or GRMZM2G399048 or AC206332.3_FGP005 or GRMZM2G399048 or GRMZM2G132866 or GRMZM2G399048 or GRMZM2G160958 or GRMZM2G399048 or GRMZM2G063688 or GRMZM2G399048 or GRMZM2G431006 or GRMZM2G399048 or GRMZM2G057779 or GRMZM2G399048 or GRMZM2G149841 or GRMZM2G399048 or GRMZM2G149935 or GRMZM2G399048 or GRMZM2G116971 or GRMZM2G399048 or GRMZM2G176630 or GRMZM2G399048 or GRMZM2G176774 or GRMZM2G164072 or GRMZM2G177218 or GRMZM2G164072 or GRMZM2G000393 or GRMZM2G164072 or GRMZM5G838414 or GRMZM2G164072 or GRMZM2G022768 or GRMZM2G164072 or GRMZM2G119265 or GRMZM2G164072 or GRMZM2G133613 or GRMZM2G164072 or GRMZM2G144873 or GRMZM2G164072 or GRMZM2G130449 or GRMZM2G164072 or GRMZM2G042607 or GRMZM2G164072 or GRMZM2G037998 or GRMZM2G164072 or GRMZM2G054350 or GRMZM2G164072 or GRMZM2G080231 or GRMZM2G164072 or GRMZM2G007185 or GRMZM2G164072 or GRMZM2G070708 or GRMZM2G164072 or GRMZM2G131329 or GRMZM2G164072 or GRMZM2G153760 or GRMZM2G164072 or GRMZM2G013079 or GRMZM2G164072 or AC206332.3_FGP005 or GRMZM2G164072 or GRMZM2G132866 or GRMZM2G164072 or GRMZM2G160958 or GRMZM2G164072 or GRMZM2G063688 or GRMZM2G164072 or GRMZM2G431006 or GRMZM2G164072 or GRMZM2G057779 or GRMZM2G164072 or GRMZM2G149841 or GRMZM2G164072 or GRMZM2G149935 or GRMZM2G164072 or GRMZM2G116971 or GRMZM2G164072 or GRMZM2G176630 or GRMZM2G164072 or GRMZM2G176774 or GRMZM2G177218 or GRMZM2G000393 or GRMZM2G177218 or GRMZM5G838414 or GRMZM2G177218 or GRMZM2G022768 or GRMZM2G177218 or GRMZM2G119265 or GRMZM2G177218 or GRMZM2G133613 or GRMZM2G177218 or GRMZM2G144873 or GRMZM2G177218 or GRMZM2G130449 or GRMZM2G177218 or GRMZM2G042607 or GRMZM2G177218 or GRMZM2G037998 or GRMZM2G177218 or GRMZM2G054350 or GRMZM2G177218 or GRMZM2G080231 or GRMZM2G177218 or GRMZM2G007185 or GRMZM2G177218 or GRMZM2G070708 or GRMZM2G177218 or GRMZM2G131329 or GRMZM2G177218 or GRMZM2G153760 or GRMZM2G177218 or GRMZM2G013079 or GRMZM2G177218 or AC206332.3_FGP005 or GRMZM2G177218 or GRMZM2G132866 or GRMZM2G177218 or GRMZM2G160958 or GRMZM2G177218 or GRMZM2G063688 or GRMZM2G177218 or GRMZM2G431006 or GRMZM2G177218 or GRMZM2G057779 or GRMZM2G177218 or GRMZM2G149841 or GRMZM2G177218 or GRMZM2G149935 or GRMZM2G177218 or GRMZM2G116971 or GRMZM2G177218 or GRMZM2G176630 or GRMZM2G177218 or GRMZM2G176774 or GRMZM2G000393 or GRMZM5G838414 or GRMZM2G000393 or GRMZM2G022768 or GRMZM2G000393 or GRMZM2G119265 or GRMZM2G000393 or GRMZM2G133613 or GRMZM2G000393 or GRMZM2G144873 or GRMZM2G000393 or GRMZM2G130449 or GRMZM2G000393 or GRMZM2G042607 or GRMZM2G000393 or GRMZM2G037998 or GRMZM2G000393 or GRMZM2G054350 or GRMZM2G000393 or GRMZM2G080231 or GRMZM2G000393 or GRMZM2G007185 or GRMZM2G000393 or GRMZM2G070708 or GRMZM2G000393 or GRMZM2G131329 or GRMZM2G000393 or GRMZM2G153760 or GRMZM2G000393 or GRMZM2G013079 or GRMZM2G000393 or AC206332.3_FGP005 or GRMZM2G000393 or GRMZM2G132866 or GRMZM2G000393 or GRMZM2G160958 or GRMZM2G000393 or GRMZM2G063688 or GRMZM2G000393 or GRMZM2G431006 or GRMZM2G000393 or GRMZM2G057779 or GRMZM2G000393 or GRMZM2G149841 or GRMZM2G000393 or GRMZM2G149935 or GRMZM2G000393 or GRMZM2G116971 or GRMZM2G000393 or GRMZM2G176630 or GRMZM2G000393 or GRMZM2G176774 or GRMZM5G838414 or GRMZM2G022768 or GRMZM5G838414 or GRMZM2G119265 or GRMZM5G838414 or GRMZM2G133613 or GRMZM5G838414 or GRMZM2G144873 or GRMZM5G838414 or GRMZM2G130449 or GRMZM5G838414 or GRMZM2G042607 or GRMZM5G838414 or GRMZM2G037998 or GRMZM5G838414 or GRMZM2G054350 or GRMZM5G838414 or GRMZM2G080231 or GRMZM5G838414 or GRMZM2G007185 or GRMZM5G838414 or GRMZM2G070708 or GRMZM5G838414 or GRMZM2G131329 or GRMZM5G838414 or GRMZM2G153760 or GRMZM5G838414 or GRMZM2G013079 or GRMZM5G838414 or AC206332.3_FGP005 or GRMZM5G838414 or GRMZM2G132866 or GRMZM5G838414 or GRMZM2G160958 or GRMZM5G838414 or GRMZM2G063688 or GRMZM5G838414 or GRMZM2G431006 or GRMZM5G838414 or GRMZM2G057779 or GRMZM5G838414 or GRMZM2G149841 or GRMZM5G838414 or GRMZM2G149935 or GRMZM5G838414 or GRMZM2G116971 or GRMZM5G838414 or GRMZM2G176630 or GRMZM5G838414 or GRMZM2G176774 or GRMZM2G022768 or GRMZM2G119265 or GRMZM2G022768 or GRMZM2G133613 or GRMZM2G022768 or GRMZM2G144873 or GRMZM2G022768 or GRMZM2G130449 or GRMZM2G022768 or GRMZM2G042607 or GRMZM2G022768 or GRMZM2G037998 or GRMZM2G022768 or GRMZM2G054350 or GRMZM2G022768 or GRMZM2G080231 or GRMZM2G022768 or GRMZM2G007185 or GRMZM2G022768 or GRMZM2G070708 or GRMZM2G022768 or GRMZM2G131329 or GRMZM2G022768 or GRMZM2G153760 or GRMZM2G022768 or GRMZM2G013079 or GRMZM2G022768 or AC206332.3_FGP005 or GRMZM2G022768 or GRMZM2G132866 or GRMZM2G022768 or GRMZM2G160958 or GRMZM2G022768 or GRMZM2G063688 or GRMZM2G022768 or GRMZM2G431006 or GRMZM2G022768 or GRMZM2G057779 or GRMZM2G022768 or GRMZM2G149841 or GRMZM2G022768 or GRMZM2G149935 or GRMZM2G022768 or GRMZM2G116971 or GRMZM2G022768 or GRMZM2G176630 or GRMZM2G022768 or GRMZM2G176774 or GRMZM2G119265 or GRMZM2G133613 or GRMZM2G119265 or GRMZM2G144873 or GRMZM2G119265 or GRMZM2G130449 or GRMZM2G119265 or GRMZM2G042607 or GRMZM2G119265 or GRMZM2G037998 or GRMZM2G119265 or GRMZM2G054350 or GRMZM2G119265 or GRMZM2G080231 or GRMZM2G119265 or GRMZM2G007185 or GRMZM2G119265 or GRMZM2G070708 or GRMZM2G119265 or GRMZM2G131329 or GRMZM2G119265 or GRMZM2G153760 or GRMZM2G119265 or GRMZM2G013079 or GRMZM2G119265 or AC206332.3_FGP005 or GRMZM2G119265 or GRMZM2G132866 or GRMZM2G119265 or GRMZM2G160958 or GRMZM2G119265 or GRMZM2G063688 or GRMZM2G119265 or GRMZM2G431006 or GRMZM2G119265 or GRMZM2G057779 or GRMZM2G119265 or GRMZM2G149841 or GRMZM2G119265 or GRMZM2G149935 or GRMZM2G119265 or GRMZM2G116971 or GRMZM2G119265 or GRMZM2G176630 or GRMZM2G119265 or GRMZM2G176774 or GRMZM2G133613 or GRMZM2G144873 or GRMZM2G133613 or GRMZM2G130449 or GRMZM2G133613 or GRMZM2G042607 or GRMZM2G133613 or GRMZM2G037998 or GRMZM2G133613 or GRMZM2G054350 or GRMZM2G133613 or GRMZM2G080231 or GRMZM2G133613 or GRMZM2G007185 or GRMZM2G133613 or GRMZM2G070708 or GRMZM2G133613 or GRMZM2G131329 or GRMZM2G133613 or GRMZM2G153760 or GRMZM2G133613 or GRMZM2G013079 or GRMZM2G133613 or AC206332.3_FGP005 or GRMZM2G133613 or GRMZM2G132866 or GRMZM2G133613 or GRMZM2G160958 or GRMZM2G133613 or GRMZM2G063688 or GRMZM2G133613 or GRMZM2G431006 or GRMZM2G133613 or GRMZM2G057779 or GRMZM2G133613 or GRMZM2G149841 or GRMZM2G133613 or GRMZM2G149935 or GRMZM2G133613 or GRMZM2G116971 or GRMZM2G133613 or GRMZM2G176630 or GRMZM2G133613 or GRMZM2G176774 or GRMZM2G144873 or GRMZM2G130449 or GRMZM2G144873 or GRMZM2G042607 or GRMZM2G144873 or GRMZM2G037998 or GRMZM2G144873 or GRMZM2G054350 or GRMZM2G144873 or GRMZM2G080231 or GRMZM2G144873 or GRMZM2G007185 or GRMZM2G144873 or GRMZM2G070708 or GRMZM2G144873 or GRMZM2G131329 or GRMZM2G144873 or GRMZM2G153760 or GRMZM2G144873 or GRMZM2G013079 or GRMZM2G144873 or AC206332.3_FGP005 or GRMZM2G144873 or GRMZM2G132866 or GRMZM2G144873 or GRMZM2G160958 or GRMZM2G144873 or GRMZM2G063688 or GRMZM2G144873 or GRMZM2G431006 or GRMZM2G144873 or GRMZM2G057779 or GRMZM2G144873 or GRMZM2G149841 or GRMZM2G144873 or GRMZM2G149935 or GRMZM2G144873 or GRMZM2G116971 or GRMZM2G144873 or GRMZM2G176630 or GRMZM2G144873 or GRMZM2G176774 or GRMZM2G130449 or GRMZM2G042607 or GRMZM2G130449 or GRMZM2G037998 or GRMZM2G130449 or GRMZM2G054350 or GRMZM2G130449 or GRMZM2G080231 or GRMZM2G130449 or GRMZM2G007185 or GRMZM2G130449 or GRMZM2G070708 or GRMZM2G130449 or GRMZM2G131329 or GRMZM2G130449 or GRMZM2G153760 or GRMZM2G130449 or GRMZM2G013079 or GRMZM2G130449 or AC206332.3_FGP005 or GRMZM2G130449 or GRMZM2G132866 or GRMZM2G130449 or GRMZM2G160958 or GRMZM2G130449 or GRMZM2G063688 or GRMZM2G130449 or GRMZM2G431006 or GRMZM2G130449 or GRMZM2G057779 or GRMZM2G130449 or GRMZM2G149841 or GRMZM2G130449 or GRMZM2G149935 or GRMZM2G130449 or GRMZM2G116971 or GRMZM2G130449 or GRMZM2G176630 or GRMZM2G130449 or GRMZM2G176774 or GRMZM2G042607 or GRMZM2G037998 or GRMZM2G042607 or GRMZM2G054350 or GRMZM2G042607 or GRMZM2G080231 or GRMZM2G042607 or GRMZM2G007185 or GRMZM2G042607 or GRMZM2G070708 or GRMZM2G042607 or GRMZM2G131329 or GRMZM2G042607 or GRMZM2G153760 or GRMZM2G042607 or GRMZM2G013079 or GRMZM2G042607 or AC206332.3_FGP005 or GRMZM2G042607 or GRMZM2G132866 or GRMZM2G042607 or GRMZM2G160958 or GRMZM2G042607 or GRMZM2G063688 or GRMZM2G042607 or GRMZM2G431006 or GRMZM2G042607 or GRMZM2G057779 or GRMZM2G042607 or GRMZM2G149841 or GRMZM2G042607 or GRMZM2G149935 or GRMZM2G042607 or GRMZM2G116971 or GRMZM2G042607 or GRMZM2G176630 or GRMZM2G042607 or GRMZM2G176774 or GRMZM2G037998 or GRMZM2G054350 or GRMZM2G037998 or GRMZM2G080231 or GRMZM2G037998 or GRMZM2G007185 or GRMZM2G037998 or GRMZM2G070708 or GRMZM2G037998 or GRMZM2G131329 or GRMZM2G037998 or GRMZM2G153760 or GRMZM2G037998 or GRMZM2G013079 or GRMZM2G037998 or AC206332.3_FGP005 or GRMZM2G037998 or GRMZM2G132866 or GRMZM2G037998 or GRMZM2G160958 or GRMZM2G037998 or GRMZM2G063688 or GRMZM2G037998 or GRMZM2G431006 or GRMZM2G037998 or GRMZM2G057779 or GRMZM2G037998 or GRMZM2G149841 or GRMZM2G037998 or GRMZM2G149935 or GRMZM2G037998 or GRMZM2G116971 or GRMZM2G037998 or GRMZM2G176630 or GRMZM2G037998 or GRMZM2G176774 or GRMZM2G054350 or GRMZM2G080231 or GRMZM2G054350 or GRMZM2G007185 or GRMZM2G054350 or GRMZM2G070708 or GRMZM2G054350 or GRMZM2G131329 or GRMZM2G054350 or GRMZM2G153760 or GRMZM2G054350 or GRMZM2G013079 or GRMZM2G054350 or AC206332.3_FGP005 or GRMZM2G054350 or GRMZM2G132866 or GRMZM2G054350 or GRMZM2G160958 or GRMZM2G054350 or GRMZM2G063688 or GRMZM2G054350 or GRMZM2G431006 or GRMZM2G054350 or GRMZM2G057779 or GRMZM2G054350 or GRMZM2G149841 or GRMZM2G054350 or GRMZM2G149935 or GRMZM2G054350 or GRMZM2G116971 or GRMZM2G054350 or GRMZM2G176630 or GRMZM2G054350 or GRMZM2G176774 or GRMZM2G080231 or GRMZM2G007185 or GRMZM2G080231 or GRMZM2G070708 or GRMZM2G080231 or GRMZM2G131329 or GRMZM2G080231 or GRMZM2G153760 or GRMZM2G080231 or GRMZM2G013079 or GRMZM2G080231 or AC206332.3_FGP005 or GRMZM2G080231 or GRMZM2G132866 or GRMZM2G080231 or GRMZM2G160958 or GRMZM2G080231 or GRMZM2G063688 or GRMZM2G080231 or GRMZM2G431006 or GRMZM2G080231 or GRMZM2G057779 or GRMZM2G080231 or GRMZM2G149841 or GRMZM2G080231 or GRMZM2G149935 or GRMZM2G080231 or GRMZM2G116971 or GRMZM2G080231 or GRMZM2G176630 or GRMZM2G080231 or GRMZM2G176774 or GRMZM2G007185 or GRMZM2G070708 or GRMZM2G007185 or GRMZM2G131329 or GRMZM2G007185 or GRMZM2G153760 or GRMZM2G007185 or GRMZM2G013079 or GRMZM2G007185 or AC206332.3_FGP005 or GRMZM2G007185 or GRMZM2G132866 or GRMZM2G007185 or GRMZM2G160958 or GRMZM2G007185 or GRMZM2G063688 or GRMZM2G007185 or GRMZM2G431006 or GRMZM2G007185 or GRMZM2G057779 or GRMZM2G007185 or GRMZM2G149841 or GRMZM2G007185 or GRMZM2G149935 or GRMZM2G007185 or GRMZM2G116971 or GRMZM2G007185 or GRMZM2G176630 or GRMZM2G007185 or GRMZM2G176774 or GRMZM2G070708 or GRMZM2G131329 or GRMZM2G070708 or GRMZM2G153760 or GRMZM2G070708 or GRMZM2G013079 or GRMZM2G070708 or AC206332.3_FGP005 or GRMZM2G070708 or GRMZM2G132866 or GRMZM2G070708 or GRMZM2G160958 or GRMZM2G070708 or GRMZM2G063688 or GRMZM2G070708 or GRMZM2G431006 or GRMZM2G070708 or GRMZM2G057779 or GRMZM2G070708 or GRMZM2G149841 or GRMZM2G070708 or GRMZM2G149935 or GRMZM2G070708 or GRMZM2G116971 or GRMZM2G070708 or GRMZM2G176630 or GRMZM2G070708 or GRMZM2G176774 or GRMZM2G131329 or GRMZM2G153760 or GRMZM2G131329 or GRMZM2G013079 or GRMZM2G131329 or AC206332.3_FGP005 or GRMZM2G131329 or GRMZM2G132866 or GRMZM2G131329 or GRMZM2G160958 or GRMZM2G131329 or GRMZM2G063688 or GRMZM2G131329 or GRMZM2G431006 or GRMZM2G131329 or GRMZM2G057779 or GRMZM2G131329 or GRMZM2G149841 or GRMZM2G131329 or GRMZM2G149935 or GRMZM2G131329 or GRMZM2G116971 or GRMZM2G131329 or GRMZM2G176630 or GRMZM2G131329 or GRMZM2G176774 or GRMZM2G153760 or GRMZM2G013079 or GRMZM2G153760 or AC206332.3_FGP005 or GRMZM2G153760 or GRMZM2G132866 or GRMZM2G153760 or GRMZM2G160958 or GRMZM2G153760 or GRMZM2G063688 or GRMZM2G153760 or GRMZM2G431006 or GRMZM2G153760 or GRMZM2G057779 or GRMZM2G153760 or GRMZM2G149841 or GRMZM2G153760 or GRMZM2G149935 or GRMZM2G153760 or GRMZM2G116971 or GRMZM2G153760 or GRMZM2G176630 or GRMZM2G153760 or GRMZM2G176774 or GRMZM2G013079 or AC206332.3_FGP005 or GRMZM2G013079 or GRMZM2G132866 or GRMZM2G013079 or GRMZM2G160958 or GRMZM2G013079 or GRMZM2G063688 or GRMZM2G013079 or GRMZM2G431006 or GRMZM2G013079 or GRMZM2G057779 or GRMZM2G013079 or GRMZM2G149841 or GRMZM2G013079 or GRMZM2G149935 or GRMZM2G013079 or GRMZM2G116971 or GRMZM2G013079 or GRMZM2G176630 or GRMZM2G013079 or GRMZM2G176774 or AC206332.3_FGP005 or GRMZM2G132866 or AC206332.3_FGP005 or GRMZM2G160958 or AC206332.3_FGP005 or GRMZM2G063688 or AC206332.3_FGP005 or GRMZM2G431006 or AC206332.3_FGP005 or GRMZM2G057779 or AC206332.3_FGP005 or GRMZM2G149841 or AC206332.3_FGP005 or GRMZM2G149935 or AC206332.3_FGP005 or GRMZM2G116971 or AC206332.3_FGP005 or GRMZM2G176630 or AC206332.3_FGP005 or GRMZM2G176774 or GRMZM2G132866 or GRMZM2G160958 or GRMZM2G132866 or GRMZM2G063688 or GRMZM2G132866 or GRMZM2G431006 or GRMZM2G132866 or GRMZM2G057779 or GRMZM2G132866 or GRMZM2G149841 or GRMZM2G132866 or GRMZM2G149935 or GRMZM2G132866 or GRMZM2G116971 or GRMZM2G132866 or GRMZM2G176630 or GRMZM2G132866 or GRMZM2G176774 or GRMZM2G160958 or GRMZM2G063688 or GRMZM2G160958 or GRMZM2G431006 or GRMZM2G160958 or GRMZM2G057779 or GRMZM2G160958 or GRMZM2G149841 or GRMZM2G160958 or GRMZM2G149935 or GRMZM2G160958 or GRMZM2G116971 or GRMZM2G160958 or GRMZM2G176630 or GRMZM2G160958 or GRMZM2G176774 or GRMZM2G063688 or GRMZM2G431006 or GRMZM2G063688 or GRMZM2G057779 or GRMZM2G063688 or GRMZM2G149841 or GRMZM2G063688 or GRMZM2G149935 or GRMZM2G063688 or GRMZM2G116971 or GRMZM2G063688 or GRMZM2G176630 or GRMZM2G063688 or GRMZM2G176774 or GRMZM2G431006 or GRMZM2G057779 or GRMZM2G431006 or GRMZM2G149841 or GRMZM2G431006 or GRMZM2G149935 or GRMZM2G431006 or GRMZM2G116971 or GRMZM2G431006 or GRMZM2G176630 or GRMZM2G431006 or GRMZM2G176774 or GRMZM2G057779 or GRMZM2G149841 or GRMZM2G057779 or GRMZM2G149935 or GRMZM2G057779 or GRMZM2G116971 or GRMZM2G057779 or GRMZM2G176630 or GRMZM2G057779 or GRMZM2G176774 or GRMZM2G149841 or GRMZM2G149935 or GRMZM2G149841 or GRMZM2G116971 or GRMZM2G149841 or GRMZM2G176630 or GRMZM2G149841 or GRMZM2G176774 or GRMZM2G149935 or GRMZM2G116971 or GRMZM2G149935 or GRMZM2G176630 or GRMZM2G149935 or GRMZM2G176774 or GRMZM2G116971 or GRMZM2G176630 or GRMZM2G116971 or GRMZM2G176774 or GRMZM2G176630 or GRMZM2G176774

3606. UDP-alpha-D-galactose beta-D-galactosyl-(1->4)-beta-N-acetyl-D-glucosaminyl-R 3-alpha-D-galactosyltransferase (fwd) (R02791[d]_FWD)
   B-D-Gal-14-B-D-Nacgln-Glglycopeptides + UDP-Alpha-D-Galactose -> Alpha-D-Galactosyl-1,3-Beta-D-Galactosyl-1,4-N-Acetyl-D-Glucosaminyl-R + UDP  (d)

3607. UDP-alpha-D-galactose beta-D-galactosyl-(1->4)-beta-N-acetyl-D-glucosaminyl-R 3-alpha-D-galactosyltransferase (rev) (R02791[d]_REV)
   Alpha-D-Galactosyl-1,3-Beta-D-Galactosyl-1,4-N-Acetyl-D-Glucosaminyl-R + UDP -> B-D-Gal-14-B-D-Nacgln-Glglycopeptides + UDP-Alpha-D-Galactose  (d)

3608. UDP-alpha-D-galactose N-acetyllactosamine 3-alpha-D-galactosyltransferase (fwd) (R04531[d]_FWD)
   Beta-D-Galactosyl-Etcetera-Glucosamine + UDP-Alpha-D-Galactose -> Alpha-D-Galactosyl-1,3-Beta-D-Galactosyl-1,4-N-Acetyl-D-Glucosamine + UDP  (d)
   Genes: GRMZM2G399048 or GRMZM2G164072 or GRMZM2G399048 or GRMZM2G177218 or GRMZM2G399048 or GRMZM2G000393 or GRMZM2G399048 or GRMZM5G838414 or GRMZM2G399048 or GRMZM2G022768 or GRMZM2G399048 or GRMZM2G119265 or GRMZM2G399048 or GRMZM2G133613 or GRMZM2G399048 or GRMZM2G144873 or GRMZM2G399048 or GRMZM2G130449 or GRMZM2G399048 or GRMZM2G042607 or GRMZM2G399048 or GRMZM2G037998 or GRMZM2G399048 or GRMZM2G054350 or GRMZM2G399048 or GRMZM2G080231 or GRMZM2G399048 or GRMZM2G007185 or GRMZM2G399048 or GRMZM2G070708 or GRMZM2G399048 or GRMZM2G131329 or GRMZM2G399048 or GRMZM2G153760 or GRMZM2G399048 or GRMZM2G013079 or GRMZM2G399048 or AC206332.3_FGP005 or GRMZM2G399048 or GRMZM2G132866 or GRMZM2G399048 or GRMZM2G160958 or GRMZM2G399048 or GRMZM2G063688 or GRMZM2G399048 or GRMZM2G431006 or GRMZM2G399048 or GRMZM2G057779 or GRMZM2G399048 or GRMZM2G149841 or GRMZM2G399048 or GRMZM2G149935 or GRMZM2G399048 or GRMZM2G116971 or GRMZM2G399048 or GRMZM2G176630 or GRMZM2G399048 or GRMZM2G176774 or GRMZM2G164072 or GRMZM2G177218 or GRMZM2G164072 or GRMZM2G000393 or GRMZM2G164072 or GRMZM5G838414 or GRMZM2G164072 or GRMZM2G022768 or GRMZM2G164072 or GRMZM2G119265 or GRMZM2G164072 or GRMZM2G133613 or GRMZM2G164072 or GRMZM2G144873 or GRMZM2G164072 or GRMZM2G130449 or GRMZM2G164072 or GRMZM2G042607 or GRMZM2G164072 or GRMZM2G037998 or GRMZM2G164072 or GRMZM2G054350 or GRMZM2G164072 or GRMZM2G080231 or GRMZM2G164072 or GRMZM2G007185 or GRMZM2G164072 or GRMZM2G070708 or GRMZM2G164072 or GRMZM2G131329 or GRMZM2G164072 or GRMZM2G153760 or GRMZM2G164072 or GRMZM2G013079 or GRMZM2G164072 or AC206332.3_FGP005 or GRMZM2G164072 or GRMZM2G132866 or GRMZM2G164072 or GRMZM2G160958 or GRMZM2G164072 or GRMZM2G063688 or GRMZM2G164072 or GRMZM2G431006 or GRMZM2G164072 or GRMZM2G057779 or GRMZM2G164072 or GRMZM2G149841 or GRMZM2G164072 or GRMZM2G149935 or GRMZM2G164072 or GRMZM2G116971 or GRMZM2G164072 or GRMZM2G176630 or GRMZM2G164072 or GRMZM2G176774 or GRMZM2G177218 or GRMZM2G000393 or GRMZM2G177218 or GRMZM5G838414 or GRMZM2G177218 or GRMZM2G022768 or GRMZM2G177218 or GRMZM2G119265 or GRMZM2G177218 or GRMZM2G133613 or GRMZM2G177218 or GRMZM2G144873 or GRMZM2G177218 or GRMZM2G130449 or GRMZM2G177218 or GRMZM2G042607 or GRMZM2G177218 or GRMZM2G037998 or GRMZM2G177218 or GRMZM2G054350 or GRMZM2G177218 or GRMZM2G080231 or GRMZM2G177218 or GRMZM2G007185 or GRMZM2G177218 or GRMZM2G070708 or GRMZM2G177218 or GRMZM2G131329 or GRMZM2G177218 or GRMZM2G153760 or GRMZM2G177218 or GRMZM2G013079 or GRMZM2G177218 or AC206332.3_FGP005 or GRMZM2G177218 or GRMZM2G132866 or GRMZM2G177218 or GRMZM2G160958 or GRMZM2G177218 or GRMZM2G063688 or GRMZM2G177218 or GRMZM2G431006 or GRMZM2G177218 or GRMZM2G057779 or GRMZM2G177218 or GRMZM2G149841 or GRMZM2G177218 or GRMZM2G149935 or GRMZM2G177218 or GRMZM2G116971 or GRMZM2G177218 or GRMZM2G176630 or GRMZM2G177218 or GRMZM2G176774 or GRMZM2G000393 or GRMZM5G838414 or GRMZM2G000393 or GRMZM2G022768 or GRMZM2G000393 or GRMZM2G119265 or GRMZM2G000393 or GRMZM2G133613 or GRMZM2G000393 or GRMZM2G144873 or GRMZM2G000393 or GRMZM2G130449 or GRMZM2G000393 or GRMZM2G042607 or GRMZM2G000393 or GRMZM2G037998 or GRMZM2G000393 or GRMZM2G054350 or GRMZM2G000393 or GRMZM2G080231 or GRMZM2G000393 or GRMZM2G007185 or GRMZM2G000393 or GRMZM2G070708 or GRMZM2G000393 or GRMZM2G131329 or GRMZM2G000393 or GRMZM2G153760 or GRMZM2G000393 or GRMZM2G013079 or GRMZM2G000393 or AC206332.3_FGP005 or GRMZM2G000393 or GRMZM2G132866 or GRMZM2G000393 or GRMZM2G160958 or GRMZM2G000393 or GRMZM2G063688 or GRMZM2G000393 or GRMZM2G431006 or GRMZM2G000393 or GRMZM2G057779 or GRMZM2G000393 or GRMZM2G149841 or GRMZM2G000393 or GRMZM2G149935 or GRMZM2G000393 or GRMZM2G116971 or GRMZM2G000393 or GRMZM2G176630 or GRMZM2G000393 or GRMZM2G176774 or GRMZM5G838414 or GRMZM2G022768 or GRMZM5G838414 or GRMZM2G119265 or GRMZM5G838414 or GRMZM2G133613 or GRMZM5G838414 or GRMZM2G144873 or GRMZM5G838414 or GRMZM2G130449 or GRMZM5G838414 or GRMZM2G042607 or GRMZM5G838414 or GRMZM2G037998 or GRMZM5G838414 or GRMZM2G054350 or GRMZM5G838414 or GRMZM2G080231 or GRMZM5G838414 or GRMZM2G007185 or GRMZM5G838414 or GRMZM2G070708 or GRMZM5G838414 or GRMZM2G131329 or GRMZM5G838414 or GRMZM2G153760 or GRMZM5G838414 or GRMZM2G013079 or GRMZM5G838414 or AC206332.3_FGP005 or GRMZM5G838414 or GRMZM2G132866 or GRMZM5G838414 or GRMZM2G160958 or GRMZM5G838414 or GRMZM2G063688 or GRMZM5G838414 or GRMZM2G431006 or GRMZM5G838414 or GRMZM2G057779 or GRMZM5G838414 or GRMZM2G149841 or GRMZM5G838414 or GRMZM2G149935 or GRMZM5G838414 or GRMZM2G116971 or GRMZM5G838414 or GRMZM2G176630 or GRMZM5G838414 or GRMZM2G176774 or GRMZM2G022768 or GRMZM2G119265 or GRMZM2G022768 or GRMZM2G133613 or GRMZM2G022768 or GRMZM2G144873 or GRMZM2G022768 or GRMZM2G130449 or GRMZM2G022768 or GRMZM2G042607 or GRMZM2G022768 or GRMZM2G037998 or GRMZM2G022768 or GRMZM2G054350 or GRMZM2G022768 or GRMZM2G080231 or GRMZM2G022768 or GRMZM2G007185 or GRMZM2G022768 or GRMZM2G070708 or GRMZM2G022768 or GRMZM2G131329 or GRMZM2G022768 or GRMZM2G153760 or GRMZM2G022768 or GRMZM2G013079 or GRMZM2G022768 or AC206332.3_FGP005 or GRMZM2G022768 or GRMZM2G132866 or GRMZM2G022768 or GRMZM2G160958 or GRMZM2G022768 or GRMZM2G063688 or GRMZM2G022768 or GRMZM2G431006 or GRMZM2G022768 or GRMZM2G057779 or GRMZM2G022768 or GRMZM2G149841 or GRMZM2G022768 or GRMZM2G149935 or GRMZM2G022768 or GRMZM2G116971 or GRMZM2G022768 or GRMZM2G176630 or GRMZM2G022768 or GRMZM2G176774 or GRMZM2G119265 or GRMZM2G133613 or GRMZM2G119265 or GRMZM2G144873 or GRMZM2G119265 or GRMZM2G130449 or GRMZM2G119265 or GRMZM2G042607 or GRMZM2G119265 or GRMZM2G037998 or GRMZM2G119265 or GRMZM2G054350 or GRMZM2G119265 or GRMZM2G080231 or GRMZM2G119265 or GRMZM2G007185 or GRMZM2G119265 or GRMZM2G070708 or GRMZM2G119265 or GRMZM2G131329 or GRMZM2G119265 or GRMZM2G153760 or GRMZM2G119265 or GRMZM2G013079 or GRMZM2G119265 or AC206332.3_FGP005 or GRMZM2G119265 or GRMZM2G132866 or GRMZM2G119265 or GRMZM2G160958 or GRMZM2G119265 or GRMZM2G063688 or GRMZM2G119265 or GRMZM2G431006 or GRMZM2G119265 or GRMZM2G057779 or GRMZM2G119265 or GRMZM2G149841 or GRMZM2G119265 or GRMZM2G149935 or GRMZM2G119265 or GRMZM2G116971 or GRMZM2G119265 or GRMZM2G176630 or GRMZM2G119265 or GRMZM2G176774 or GRMZM2G133613 or GRMZM2G144873 or GRMZM2G133613 or GRMZM2G130449 or GRMZM2G133613 or GRMZM2G042607 or GRMZM2G133613 or GRMZM2G037998 or GRMZM2G133613 or GRMZM2G054350 or GRMZM2G133613 or GRMZM2G080231 or GRMZM2G133613 or GRMZM2G007185 or GRMZM2G133613 or GRMZM2G070708 or GRMZM2G133613 or GRMZM2G131329 or GRMZM2G133613 or GRMZM2G153760 or GRMZM2G133613 or GRMZM2G013079 or GRMZM2G133613 or AC206332.3_FGP005 or GRMZM2G133613 or GRMZM2G132866 or GRMZM2G133613 or GRMZM2G160958 or GRMZM2G133613 or GRMZM2G063688 or GRMZM2G133613 or GRMZM2G431006 or GRMZM2G133613 or GRMZM2G057779 or GRMZM2G133613 or GRMZM2G149841 or GRMZM2G133613 or GRMZM2G149935 or GRMZM2G133613 or GRMZM2G116971 or GRMZM2G133613 or GRMZM2G176630 or GRMZM2G133613 or GRMZM2G176774 or GRMZM2G144873 or GRMZM2G130449 or GRMZM2G144873 or GRMZM2G042607 or GRMZM2G144873 or GRMZM2G037998 or GRMZM2G144873 or GRMZM2G054350 or GRMZM2G144873 or GRMZM2G080231 or GRMZM2G144873 or GRMZM2G007185 or GRMZM2G144873 or GRMZM2G070708 or GRMZM2G144873 or GRMZM2G131329 or GRMZM2G144873 or GRMZM2G153760 or GRMZM2G144873 or GRMZM2G013079 or GRMZM2G144873 or AC206332.3_FGP005 or GRMZM2G144873 or GRMZM2G132866 or GRMZM2G144873 or GRMZM2G160958 or GRMZM2G144873 or GRMZM2G063688 or GRMZM2G144873 or GRMZM2G431006 or GRMZM2G144873 or GRMZM2G057779 or GRMZM2G144873 or GRMZM2G149841 or GRMZM2G144873 or GRMZM2G149935 or GRMZM2G144873 or GRMZM2G116971 or GRMZM2G144873 or GRMZM2G176630 or GRMZM2G144873 or GRMZM2G176774 or GRMZM2G130449 or GRMZM2G042607 or GRMZM2G130449 or GRMZM2G037998 or GRMZM2G130449 or GRMZM2G054350 or GRMZM2G130449 or GRMZM2G080231 or GRMZM2G130449 or GRMZM2G007185 or GRMZM2G130449 or GRMZM2G070708 or GRMZM2G130449 or GRMZM2G131329 or GRMZM2G130449 or GRMZM2G153760 or GRMZM2G130449 or GRMZM2G013079 or GRMZM2G130449 or AC206332.3_FGP005 or GRMZM2G130449 or GRMZM2G132866 or GRMZM2G130449 or GRMZM2G160958 or GRMZM2G130449 or GRMZM2G063688 or GRMZM2G130449 or GRMZM2G431006 or GRMZM2G130449 or GRMZM2G057779 or GRMZM2G130449 or GRMZM2G149841 or GRMZM2G130449 or GRMZM2G149935 or GRMZM2G130449 or GRMZM2G116971 or GRMZM2G130449 or GRMZM2G176630 or GRMZM2G130449 or GRMZM2G176774 or GRMZM2G042607 or GRMZM2G037998 or GRMZM2G042607 or GRMZM2G054350 or GRMZM2G042607 or GRMZM2G080231 or GRMZM2G042607 or GRMZM2G007185 or GRMZM2G042607 or GRMZM2G070708 or GRMZM2G042607 or GRMZM2G131329 or GRMZM2G042607 or GRMZM2G153760 or GRMZM2G042607 or GRMZM2G013079 or GRMZM2G042607 or AC206332.3_FGP005 or GRMZM2G042607 or GRMZM2G132866 or GRMZM2G042607 or GRMZM2G160958 or GRMZM2G042607 or GRMZM2G063688 or GRMZM2G042607 or GRMZM2G431006 or GRMZM2G042607 or GRMZM2G057779 or GRMZM2G042607 or GRMZM2G149841 or GRMZM2G042607 or GRMZM2G149935 or GRMZM2G042607 or GRMZM2G116971 or GRMZM2G042607 or GRMZM2G176630 or GRMZM2G042607 or GRMZM2G176774 or GRMZM2G037998 or GRMZM2G054350 or GRMZM2G037998 or GRMZM2G080231 or GRMZM2G037998 or GRMZM2G007185 or GRMZM2G037998 or GRMZM2G070708 or GRMZM2G037998 or GRMZM2G131329 or GRMZM2G037998 or GRMZM2G153760 or GRMZM2G037998 or GRMZM2G013079 or GRMZM2G037998 or AC206332.3_FGP005 or GRMZM2G037998 or GRMZM2G132866 or GRMZM2G037998 or GRMZM2G160958 or GRMZM2G037998 or GRMZM2G063688 or GRMZM2G037998 or GRMZM2G431006 or GRMZM2G037998 or GRMZM2G057779 or GRMZM2G037998 or GRMZM2G149841 or GRMZM2G037998 or GRMZM2G149935 or GRMZM2G037998 or GRMZM2G116971 or GRMZM2G037998 or GRMZM2G176630 or GRMZM2G037998 or GRMZM2G176774 or GRMZM2G054350 or GRMZM2G080231 or GRMZM2G054350 or GRMZM2G007185 or GRMZM2G054350 or GRMZM2G070708 or GRMZM2G054350 or GRMZM2G131329 or GRMZM2G054350 or GRMZM2G153760 or GRMZM2G054350 or GRMZM2G013079 or GRMZM2G054350 or AC206332.3_FGP005 or GRMZM2G054350 or GRMZM2G132866 or GRMZM2G054350 or GRMZM2G160958 or GRMZM2G054350 or GRMZM2G063688 or GRMZM2G054350 or GRMZM2G431006 or GRMZM2G054350 or GRMZM2G057779 or GRMZM2G054350 or GRMZM2G149841 or GRMZM2G054350 or GRMZM2G149935 or GRMZM2G054350 or GRMZM2G116971 or GRMZM2G054350 or GRMZM2G176630 or GRMZM2G054350 or GRMZM2G176774 or GRMZM2G080231 or GRMZM2G007185 or GRMZM2G080231 or GRMZM2G070708 or GRMZM2G080231 or GRMZM2G131329 or GRMZM2G080231 or GRMZM2G153760 or GRMZM2G080231 or GRMZM2G013079 or GRMZM2G080231 or AC206332.3_FGP005 or GRMZM2G080231 or GRMZM2G132866 or GRMZM2G080231 or GRMZM2G160958 or GRMZM2G080231 or GRMZM2G063688 or GRMZM2G080231 or GRMZM2G431006 or GRMZM2G080231 or GRMZM2G057779 or GRMZM2G080231 or GRMZM2G149841 or GRMZM2G080231 or GRMZM2G149935 or GRMZM2G080231 or GRMZM2G116971 or GRMZM2G080231 or GRMZM2G176630 or GRMZM2G080231 or GRMZM2G176774 or GRMZM2G007185 or GRMZM2G070708 or GRMZM2G007185 or GRMZM2G131329 or GRMZM2G007185 or GRMZM2G153760 or GRMZM2G007185 or GRMZM2G013079 or GRMZM2G007185 or AC206332.3_FGP005 or GRMZM2G007185 or GRMZM2G132866 or GRMZM2G007185 or GRMZM2G160958 or GRMZM2G007185 or GRMZM2G063688 or GRMZM2G007185 or GRMZM2G431006 or GRMZM2G007185 or GRMZM2G057779 or GRMZM2G007185 or GRMZM2G149841 or GRMZM2G007185 or GRMZM2G149935 or GRMZM2G007185 or GRMZM2G116971 or GRMZM2G007185 or GRMZM2G176630 or GRMZM2G007185 or GRMZM2G176774 or GRMZM2G070708 or GRMZM2G131329 or GRMZM2G070708 or GRMZM2G153760 or GRMZM2G070708 or GRMZM2G013079 or GRMZM2G070708 or AC206332.3_FGP005 or GRMZM2G070708 or GRMZM2G132866 or GRMZM2G070708 or GRMZM2G160958 or GRMZM2G070708 or GRMZM2G063688 or GRMZM2G070708 or GRMZM2G431006 or GRMZM2G070708 or GRMZM2G057779 or GRMZM2G070708 or GRMZM2G149841 or GRMZM2G070708 or GRMZM2G149935 or GRMZM2G070708 or GRMZM2G116971 or GRMZM2G070708 or GRMZM2G176630 or GRMZM2G070708 or GRMZM2G176774 or GRMZM2G131329 or GRMZM2G153760 or GRMZM2G131329 or GRMZM2G013079 or GRMZM2G131329 or AC206332.3_FGP005 or GRMZM2G131329 or GRMZM2G132866 or GRMZM2G131329 or GRMZM2G160958 or GRMZM2G131329 or GRMZM2G063688 or GRMZM2G131329 or GRMZM2G431006 or GRMZM2G131329 or GRMZM2G057779 or GRMZM2G131329 or GRMZM2G149841 or GRMZM2G131329 or GRMZM2G149935 or GRMZM2G131329 or GRMZM2G116971 or GRMZM2G131329 or GRMZM2G176630 or GRMZM2G131329 or GRMZM2G176774 or GRMZM2G153760 or GRMZM2G013079 or GRMZM2G153760 or AC206332.3_FGP005 or GRMZM2G153760 or GRMZM2G132866 or GRMZM2G153760 or GRMZM2G160958 or GRMZM2G153760 or GRMZM2G063688 or GRMZM2G153760 or GRMZM2G431006 or GRMZM2G153760 or GRMZM2G057779 or GRMZM2G153760 or GRMZM2G149841 or GRMZM2G153760 or GRMZM2G149935 or GRMZM2G153760 or GRMZM2G116971 or GRMZM2G153760 or GRMZM2G176630 or GRMZM2G153760 or GRMZM2G176774 or GRMZM2G013079 or AC206332.3_FGP005 or GRMZM2G013079 or GRMZM2G132866 or GRMZM2G013079 or GRMZM2G160958 or GRMZM2G013079 or GRMZM2G063688 or GRMZM2G013079 or GRMZM2G431006 or GRMZM2G013079 or GRMZM2G057779 or GRMZM2G013079 or GRMZM2G149841 or GRMZM2G013079 or GRMZM2G149935 or GRMZM2G013079 or GRMZM2G116971 or GRMZM2G013079 or GRMZM2G176630 or GRMZM2G013079 or GRMZM2G176774 or AC206332.3_FGP005 or GRMZM2G132866 or AC206332.3_FGP005 or GRMZM2G160958 or AC206332.3_FGP005 or GRMZM2G063688 or AC206332.3_FGP005 or GRMZM2G431006 or AC206332.3_FGP005 or GRMZM2G057779 or AC206332.3_FGP005 or GRMZM2G149841 or AC206332.3_FGP005 or GRMZM2G149935 or AC206332.3_FGP005 or GRMZM2G116971 or AC206332.3_FGP005 or GRMZM2G176630 or AC206332.3_FGP005 or GRMZM2G176774 or GRMZM2G132866 or GRMZM2G160958 or GRMZM2G132866 or GRMZM2G063688 or GRMZM2G132866 or GRMZM2G431006 or GRMZM2G132866 or GRMZM2G057779 or GRMZM2G132866 or GRMZM2G149841 or GRMZM2G132866 or GRMZM2G149935 or GRMZM2G132866 or GRMZM2G116971 or GRMZM2G132866 or GRMZM2G176630 or GRMZM2G132866 or GRMZM2G176774 or GRMZM2G160958 or GRMZM2G063688 or GRMZM2G160958 or GRMZM2G431006 or GRMZM2G160958 or GRMZM2G057779 or GRMZM2G160958 or GRMZM2G149841 or GRMZM2G160958 or GRMZM2G149935 or GRMZM2G160958 or GRMZM2G116971 or GRMZM2G160958 or GRMZM2G176630 or GRMZM2G160958 or GRMZM2G176774 or GRMZM2G063688 or GRMZM2G431006 or GRMZM2G063688 or GRMZM2G057779 or GRMZM2G063688 or GRMZM2G149841 or GRMZM2G063688 or GRMZM2G149935 or GRMZM2G063688 or GRMZM2G116971 or GRMZM2G063688 or GRMZM2G176630 or GRMZM2G063688 or GRMZM2G176774 or GRMZM2G431006 or GRMZM2G057779 or GRMZM2G431006 or GRMZM2G149841 or GRMZM2G431006 or GRMZM2G149935 or GRMZM2G431006 or GRMZM2G116971 or GRMZM2G431006 or GRMZM2G176630 or GRMZM2G431006 or GRMZM2G176774 or GRMZM2G057779 or GRMZM2G149841 or GRMZM2G057779 or GRMZM2G149935 or GRMZM2G057779 or GRMZM2G116971 or GRMZM2G057779 or GRMZM2G176630 or GRMZM2G057779 or GRMZM2G176774 or GRMZM2G149841 or GRMZM2G149935 or GRMZM2G149841 or GRMZM2G116971 or GRMZM2G149841 or GRMZM2G176630 or GRMZM2G149841 or GRMZM2G176774 or GRMZM2G149935 or GRMZM2G116971 or GRMZM2G149935 or GRMZM2G176630 or GRMZM2G149935 or GRMZM2G176774 or GRMZM2G116971 or GRMZM2G176630 or GRMZM2G116971 or GRMZM2G176774 or GRMZM2G176630 or GRMZM2G176774